Path2Models BMID000000140612: Caprolactam degradation
Organism: Rhodobacter sphaeroides (strain ATCC 17023 / 2.4.1 / NCIB 8253 / DSM 158)
3 reactions and 8 genes.
The model assigns no subsystems; reactions are grouped by the KEGG pathway of their KEGG reaction, so a group may be only a fragment of its pathway. Arrows are two-way because the pipeline did not curate directions.

- H(+) + NADH(2-) + 3-oxoadipyl-CoA(5-) ⇌ 3-hydroxyadipyl-CoA + NAD(+) in the intracellular. (S)-3-hydroxyacyl-CoA:NAD+ oxidoreductase (EC 1.1.1.157, 1.1.1.35), encoded by RSP_1687 or RSP_2196 or MetaCyc_GJAS_3318_MONOMER or MetaCyc_GJAS_3662_MONOMER or MetaCyc_GJAS_279_MONOMER or MetaCyc_GJAS_806_MONOMER or MetaCyc_GJAS_4030_MONOMER. KEGG R06941.
- H2O + 2,3-didehydroadipoyl-CoA ⇌ 3-hydroxyadipyl-CoA in the intracellular. (3S)-3-hydroxyacyl-CoA hydro-lyase (EC 4.2.1.17), encoded by RSP_2196. KEGG R06942.
- H2O + NADP(+) + 6-oxohexanoate ⇌ 2 H(+) + adipate(2-) + NADPH in the intracellular. 6-oxohexanoate:NADP oxidoreductase (EC 1.2.1.4, 1.2.1.63), encoded by RSP_3656. KEGG R05099.